Cardiolipin Biosynthesis CL(i-12:0/18:0/19:0/22:0) (SMP0239913)

Organism: Homo sapiens
Category: Metabolite Pathway / Metabolic

Summary:
Cardiolipin (CL) is an important component of the inner mitochondrial membrane where it constitutes about 20% of the total lipid composition. It is essential for the optimal function of numerous enzymes that are involved in mitochondrial energy metabolism (Wikipedia). Cardiolipin biosynthesis occurs mainly in the mitochondria, but there also exists an alternative synthesis route for CDP-diacylglycerol that takes place in the endoplasmic reticulum. This second route may supplement this pathway. All membrane-localized enzymes are coloured dark green in the image. First, dihydroxyacetone phosphate (or glycerone phosphate) from glycolysis is used by the cytosolic enzyme glycerol-3-phosphate dehydrogenase [NAD(+)] to synthesize sn-glycerol 3-phosphate. Second, the mitochondrial outer membrane enzyme glycerol-3-phosphate acyltransferase esterifies an acyl-group to the sn-1 position of sn-glycerol 3-phosphate to form 1-acyl-sn-glycerol 3-phosphate (lysophosphatidic acid or LPA). Third, the enzyme 1-acyl-sn-glycerol-3-phosphate acyltransferase converts LPA into phosphatidic acid (PA or 1,2-diacyl-sn-glycerol 3-phosphate) by esterifying an acyl-group to the sn-2 position of the glycerol backbone. PA is then transferred to the inner mitochondrial membrane to continue cardiolipin synthesis. Fourth, magnesium-dependent phosphatidate cytidylyltransferase catalyzes the conversion of PA into CDP-diacylglycerol. Fifth, CDP-diacylglycerol--glycerol-3-phosphate 3-phosphatidyltransferase synthesizes phosphatidylglycerophosphate (PGP). Sixth, phosphatidylglycerophosphatase and protein-tyrosine phosphatase dephosphorylates PGP to form phosphatidylglycerol (PG). Last, cardiolipin synthase catalyzes the synthesis of cardiolipin by transferring a phosphatidyl group from a second CDP-diacylglycerol to PG. It requires a divalent metal cation cofactor.

Reactions among these elements:
1. Dihydroxyacetone phosphate + NADH => Glycerol 3-phosphate + NAD; enzyme: Glycerol-3-phosphate dehydrogenase [NAD(+)], cytoplasmic (GPD1)
2. Isododecanoyl-CoA + Glycerol 3-phosphate => Coenzyme A + LysoPA(i-12:0/0:0); enzyme: Glycerol-3-phosphate acyltransferase (GPAM)

Proteins:
Glycerol-3-phosphate dehydrogenase [NAD(+)], cytoplasmic (GPD1, P21695); 1-Acyl-sn-glycerol-3-phosphate acyltransferase epsilon (AGPAT5, Q9NUQ2); Phosphatidate cytidylyltransferase 2 (CDS2, O95674); CDP-diacylglycerol--glycerol-3-phosphate 3-phosphatidyltransferase, mitochondrial (PGS1, Q32NB8); Phosphatidylglycerophosphatase and protein-tyrosine phosphatase 1 (PTPMT1, Q8WUK0); Cardiolipin synthase (CRLS1, Q9UJA2); Glycerol-3-phosphate acyltransferase

Genes in the diagram:
GPAM

Metabolites:
Coenzyme A; Cytidine monophosphate; Cytidine triphosphate; Dihydroxyacetone phosphate; Glycerol 3-phosphate; Hydrogen Ion; Isododecanoyl-CoA; LysoPA(i-12:0/0:0); NAD; NADH; PG(16:0/16:0); Phosphate; Pyrophosphate; Stearoyl-CoA; Water

References:
PMID 16678169, PMID 21173190, PMID 22409430, PMID 18238778, PMID 16460752, PMID 24549054, PMID 7772607, PMID 14702039, PMID 17974005